De Novo Triacylglycerol Biosynthesis TG(a-21:0/15:0/8:0) (SMP0037993, PW038897)

Organism: Homo sapiens
Category: Metabolic

Description:
A triglyceride (TG, triacylglycerol, TAG, or triacylglyceride) is an ester derived from glycerol and three fatty acids. Triglycerides are the main constituents of body fat in humans and other animals, as well as vegetable fat. They are also present in the blood to enable the bidirectional transference of adipose fat and blood glucose from the liver, and are a major component of human skin oils. (Wikipedia) De novo biosynthesis of triglycerides is also known as the phosphatidic acid pathway, and it is mainly associated with the liver and adipose tissue. All membrane-localized enzymes are coloured dark green in the image. First, dihydroxyacetone phosphate (or glycerone phosphate) from glycolysis is used by the cytosolic enzyme glycerol-3-phosphate dehydrogenase [NAD(+)] to synthesize sn-glycerol 3-phosphate. Second, the mitochondrial outer membrane enzyme glycerol-3-phosphate acyltransferase esterifies an acyl-group to the sn-1 position of sn-glycerol 3-phosphate to form 1-acyl-sn-glycerol 3-phosphate (lysophosphatidic acid or LPA). The next three steps are localized to the endoplasmic reticulum membrane. The enzyme 1-acyl-sn-glycerol-3-phosphate acyltransferase converts LPA into phosphatidic acid (1,2-diacyl-sn-glycerol 3-phosphate) by esterifying an acyl-group to the sn-2 position of the glycerol backbone. Next, magnesium-dependent phosphatidate phosphatase catalyzes the conversion of phosphatidic acid into diacylglycerol. Last, the enzyme diacylglycerol O-acyltransferase synthesizes triacylglycerol from diacylglycerol and a fatty acyl-CoA.

Proteins:
Glycerol-3-phosphate acyltransferase 1, mitochondrial (GPAM, Q9HCL2); Glycerol-3-phosphate dehydrogenase [NAD(+)], cytoplasmic (GPD1, P21695); 1-acyl-sn-glycerol-3-phosphate acyltransferase alpha (AGPAT1, Q99943); Diacylglycerol O-acyltransferase 1 (DGAT1, O75907); Phosphatidate phosphatase LPIN1 (LPIN1, Q14693)

Metabolites:
Anteisoheneicosanoyl-CoA; Coenzyme A; DG(a-21:0/15:0/0:0); Dihydroxyacetone phosphate; Glycerol 3-phosphate; Hydrogen Ion; LPA(a-21:0/0:0); NAD; NADH; Octanoyl-CoA; PA(a-21:0/15:0); Pentadecanoyl-CoA; Phosphate; TG(a-21:0/15:0/8:0); Water

Steps:
1. NADH + Dihydroxyacetone phosphate + Hydrogen Ion => NAD + Glycerol 3-phosphate; catalyst: Glycerol-3-phosphate dehydrogenase [NAD(+)], cytoplasmic (GPD1)
2. Anteisoheneicosanoyl-CoA + Glycerol 3-phosphate => Coenzyme A + LPA(a-21:0/0:0); catalyst: Glycerol-3-phosphate acyltransferase 1, mitochondrial (GPAM)
3. Pentadecanoyl-CoA + LPA(a-21:0/0:0) => Coenzyme A + PA(a-21:0/15:0); catalyst: 1-acyl-sn-glycerol-3-phosphate acyltransferase alpha (AGPAT1)
4. Water + PA(a-21:0/15:0) => DG(a-21:0/15:0/0:0) + Phosphate; catalyst: Phosphatidate phosphatase LPIN1 (LPIN1)
5. DG(a-21:0/15:0/0:0) + Octanoyl-CoA => Coenzyme A + TG(a-21:0/15:0/8:0); catalyst: Diacylglycerol O-acyltransferase 1 (DGAT1)

Linked pathways:
Glycolysis via Dihydroxyacetone phosphate

References:
PMID 18238778, PMID 21873652, PMID 16214399, PMID 8944226, PMID 24549054, PMID 7772607, PMID 14702039, PMID 17974005